Aflatoxin biosynthesis in Spirochaeta smaragdinae (strain DSM 11293 / JCM 15392 / SEBR 4228)
Subsystem of Path2Models BMID000000140946, a genome-scale metabolic model of Spirochaeta smaragdinae (strain DSM 11293 / JCM 15392 / SEBR 4228). It holds 1 reaction and 4 genes.
The model assigns no subsystems; reactions are grouped by the KEGG pathway of their KEGG reaction, so a group may be only a fragment of its pathway. Arrows are two-way because the pipeline did not curate directions.

reaction | equation | compartment | EC | gene rule | PMID
Acetyl-CoA:carbon-dioxide ligase (ADP-forming) | H(+) + malonyl-CoA(5-) + ADP + phosphate <=> acetyl-CoA(4-) + ATP + bicarbonate | intracellular | 6.4.1.2 | Spirs_2293 or Spirs_2294 or Spirs_2295 or Spirs_2296 | -

Genes: Spirs_2293, Spirs_2294, Spirs_2295, Spirs_2296